Nucleotide Metabolism in Escherichia coli (genome 562.19635)
Subsystem of BiGGr 562_19635, a genome-scale metabolic model of Escherichia coli (genome 562.19635). It holds 9 reactions and 9 genes.
The model file names no subsystems; reactions are grouped by the subsystem or pathway that their identifiers have in BiGG, VMH, KEGG or MetaCyc, so a group may be only a fragment of its pathway.

reaction | equation | compartment | EC | gene rule | PMID
cytidine kinase (GTP) | cytidine + GTP(4-) -> cytidine 5'-monophosphate(2-) + GDP(3-) + hydron | cytosol | - | OHNHADJM_02103 | -
deoxyuridine phosphorylase | 2'-deoxyuridine + hydrogenphosphate <-> 2-deoxy-alpha-D-ribose 1-phosphate(2-) + uracil | cytosol | - | OHNHADJM_04577 or OHNHADJM_04579 | -
purine-nucleoside phosphorylase (Deoxyadenosine) | 2'-deoxyadenosine + hydrogenphosphate <-> 2-deoxy-alpha-D-ribose 1-phosphate(2-) + adenine | cytosol | - | OHNHADJM_04579 | -
uridine kinase (ATP:Uridine) | ATP(4-) + uridine -> ADP(3-) + hydron + uridine 5'-monophosphate(2-) | cytosol | - | OHNHADJM_02103 | -
Nucleoside triphosphate pyrophosphorylase (gtp) | GTP(4-) + water -> guanosine 5'-monophosphate(2-) + hydron + diphosphate(3-) | cytosol | - | OHNHADJM_00096 or OHNHADJM_02789 | -
ADPribose diphosphatase | ADP-D-ribose(2-) + water -> adenosine 5'-monophosphate(2-) + 2 hydron + D-ribofuranose 5-phosphate(2-) | cytosol | - | OHNHADJM_03505 or OHNHADJM_03158 | -
Nucleoside triphosphate pyrophosphorylase (itp) | water + ITP(4-) -> hydron + IMP(2-) + diphosphate(3-) | cytosol | - | OHNHADJM_02975 | -
Nucleoside triphosphate pyrophosphorylase (xtp) | water + XTP(4-) -> hydron + diphosphate(3-) + 5'-xanthylate(2-) | cytosol | - | OHNHADJM_02975 | -
pyridoxamine kinase | ATP(4-) + pyridoxaminium(1+) -> ADP(3-) + hydron + pyridoxamine 5'-phosphate(1-) | cytosol | - | OHNHADJM_02430 | -